Folate Metabolism in an organism or community that the file does not name
Subsystem of 790_or_mb1_mdr_rdr_dp_mb2_lib_bz_fix (JorgeAEP/JorgeEspejel_MasterThesis), a genome-scale metabolic model of an organism or community that the file does not name. It holds 12 reactions and 24 genes.
The model file names no subsystems; reactions are grouped by the subsystem or pathway that their identifiers have in BiGG, VMH, KEGG or MetaCyc, so a group may be only a fragment of its pathway.

1. Glycolaldehyde dehydrogenase, EC 1.2.1.21
   Glycolaldehyde + H2O + NAD+ => Glycolate + 2 H+ + NADH  (cytosol)
   Genes: COMOFD_01453 or COMOFD_02271 or COMOFD_02286 or COMOFD_04379 or COMOFD_04843
   Rhea 20001, 20002; KEGG R01333; MetaNetX MNXR100060

2. 2-amino-4-hydroxy-6-hydroxymethyldihydropteridine diphosphokinase
   2 Amino 4 hydroxy 6 hydroxymethyl 7 8 dihydropteridine + ATP => 2 Amino 4 hydroxy 6 hydroxymethyl 7 8 dihydropteridine diphosphate + AMP + H+  (cytosol)
   Genes: COMOFD_04661 or COMOFD_04999
   MetaNetX MNXR138523

3. Dihydropteroate synthase, EC 2.5.1.15
   2 Amino 4 hydroxy 6 hydroxymethyl 7 8 dihydropteridine diphosphate + 4-Aminobenzoate => Dihydropteroate + Diphosphate  (cytosol)
   Genes: COMOFD_00073 or COMOFD_01134
   MetaNetX MNXR143108

4. Aminomethyltransferase, EC 2.1.2.10
   5-Formyltetrahydrofolate + H+ => H2O + 5,10-Methenyltetrahydrofolate  (cytosol)
   Genes: COMOFD_04304 or COMOFD_05288
   Rhea 34767, 34768; KEGG R02300; MetaNetX MNXR99614

5. Methenyltetrahydrofolate cyclohydrolase, EC 1.5.1.15, 3.5.4.9
   H2O + 5,10-Methenyltetrahydrofolate <=> 10-Formyltetrahydrofolate + H+  (cytosol)
   Genes: COMOFD_03486
   Rhea 23700, 23701; KEGG R01655; MetaNetX MNXR101748

6. Formyltetrahydrofolate deformylase, EC 3.5.1.10
   10-Formyltetrahydrofolate + H2O => Formate + H+ + 5,6,7,8-Tetrahydrofolate  (cytosol)
   Genes: COMOFD_04346 or COMOFD_05064
   Rhea 19833, 19834; KEGG R00944; MetaNetX MNXR99669

7. Glycine Cleavage System, EC 1.4.4.2, 1.8.1.4, 2.1.2.10
   Glycine + NAD+ + 5,6,7,8-Tetrahydrofolate => CO2 + 5,10-Methylenetetrahydrofolate + NADH + Ammonium  (cytosol)
   Genes: (COMOFD_01010 and COMOFD_04301 and COMOFD_04302 and COMOFD_04304) or (COMOFD_01010 and COMOFD_05285 and COMOFD_05287 and COMOFD_05288)
   Rhea 27758, 27759; KEGG R01221; MetaNetX MNXR100330

8. Methylenetetrahydrofolate dehydrogenase (NADP), EC 1.5.1.5
   5,10-Methylenetetrahydrofolate + NADP+ <=> 5,10-Methenyltetrahydrofolate + NADPH  (cytosol)
   Genes: COMOFD_03486
   Rhea 22812, 22813; KEGG R01220; MetaNetX MNXR101749

9. Tetrahydrofolate aminomethyltransferase, EC 2.1.2.10
   H2O + 5,10-Methenyltetrahydrofolate => 5-Formyltetrahydrofolate + H+  (cytosol)
   Genes: COMOFD_04736 or COMOFD_05069
   Rhea 34767, 34768; KEGG R02300; MetaNetX MNXR99614

10. 5 formethyltetrahydrofolate cyclo ligase, EC 6.3.3.2
   5-Formyltetrahydrofolate + ATP => ADP + 5,10-Methenyltetrahydrofolate + Phosphate  (cytosol)
   Genes: COMOFD_05298
   Rhea 10488, 10489; KEGG R02301; MetaNetX MNXR99668

11. Methylenetetrahydrofolate dehydrogenase  NAD, EC 1.5.1.15
   5,10-Methylenetetrahydrofolate + NAD+ => 5,10-Methenyltetrahydrofolate + NADH  (cytosol)
   Genes: COMOFD_04963
   Rhea 22892, 22893; KEGG R01218; MetaNetX MNXR101750

12. 5,10-methylenetetrahydrofolate reductase (NADH), EC 1.5.1.20
   2 H+ + 5,10-Methylenetetrahydrofolate + NADH => 5-Methyltetrahydrofolate + NAD+  (cytosol)
   Genes: COMOFD_05135
   Rhea 19821, 19822; KEGG R07168; MetaNetX MNXR101751

Genes: COMOFD_00073, COMOFD_01134, COMOFD_04304, COMOFD_05288, COMOFD_05298, COMOFD_04346, COMOFD_05064, COMOFD_01453, COMOFD_02271, COMOFD_02286, COMOFD_04379, COMOFD_04843, COMOFD_01010, COMOFD_04301, COMOFD_04302, COMOFD_05285, COMOFD_05287, COMOFD_04661, COMOFD_04999, COMOFD_03486, COMOFD_04963, COMOFD_05135, COMOFD_04736, COMOFD_05069